# Cardiolipin Biosynthesis CL(11:0/15:0/15:0/21:0) (SMP0184318)

Organism: Homo sapiens
Category: Metabolite Pathway / Metabolic

## Summary
Cardiolipin (CL) is an important component of the inner mitochondrial membrane where it constitutes about 20% of the total lipid composition. It is essential for the optimal function of numerous enzymes that are involved in mitochondrial energy metabolism (Wikipedia). Cardiolipin biosynthesis occurs mainly in the mitochondria, but there also exists an alternative synthesis route for CDP-diacylglycerol that takes place in the endoplasmic reticulum. This second route may supplement this pathway. All membrane-localized enzymes are coloured dark green in the image. First, dihydroxyacetone phosphate (or glycerone phosphate) from glycolysis is used by the cytosolic enzyme glycerol-3-phosphate dehydrogenase [NAD(+)] to synthesize sn-glycerol 3-phosphate. Second, the mitochondrial outer membrane enzyme glycerol-3-phosphate acyltransferase esterifies an acyl-group to the sn-1 position of sn-glycerol 3-phosphate to form 1-acyl-sn-glycerol 3-phosphate (lysophosphatidic acid or LPA). Third, the enzyme 1-acyl-sn-glycerol-3-phosphate acyltransferase converts LPA into phosphatidic acid (PA or 1,2-diacyl-sn-glycerol 3-phosphate) by esterifying an acyl-group to the sn-2 position of the glycerol backbone. PA is then transferred to the inner mitochondrial membrane to continue cardiolipin synthesis. Fourth, magnesium-dependent phosphatidate cytidylyltransferase catalyzes the conversion of PA into CDP-diacylglycerol. Fifth, CDP-diacylglycerol--glycerol-3-phosphate 3-phosphatidyltransferase synthesizes phosphatidylglycerophosphate (PGP). Sixth, phosphatidylglycerophosphatase and protein-tyrosine phosphatase dephosphorylates PGP to form phosphatidylglycerol (PG). Last, cardiolipin synthase catalyzes the synthesis of cardiolipin by transferring a phosphatidyl group from a second CDP-diacylglycerol to PG. It requires a divalent metal cation cofactor.

## Reactions among these elements
1. Dihydroxyacetone phosphate + NADH => Glycerol 3-phosphate + NAD; catalyst: Glycerol-3-phosphate dehydrogenase [NAD(+)], cytoplasmic (GPD1)

## Proteins
Glycerol-3-phosphate dehydrogenase [NAD(+)], cytoplasmic (GPD1, P21695); 1-Acyl-sn-glycerol-3-phosphate acyltransferase epsilon (AGPAT5, Q9NUQ2); Phosphatidate cytidylyltransferase 2 (CDS2, O95674); CDP-diacylglycerol--glycerol-3-phosphate 3-phosphatidyltransferase, mitochondrial (PGS1, Q32NB8); Phosphatidylglycerophosphatase and protein-tyrosine phosphatase 1 (PTPMT1, Q8WUK0); Cardiolipin synthase (CRLS1, Q9UJA2); Glycerol-3-phosphate acyltransferase

## Genes in the diagram
GPAM

## Metabolites
Coenzyme A; Cytidine monophosphate; Cytidine triphosphate; Dihydroxyacetone phosphate; Glycerol 3-phosphate; Hydrogen Ion; NAD; NADH; Pentadecanoyl-CoA; PG(16:0/16:0); Phosphate; Pyrophosphate; Undecanoyl-CoA; Water

## References
PMID 16678169, PMID 21173190, PMID 22409430, PMID 18238778, PMID 16460752, PMID 24549054, PMID 7772607, PMID 14702039, PMID 17974005